Pathway: Biosynthesis of secondary metabolites - Colwellia psychrerythraea (part 1 of 3)
KEGG pathway cps01110
Organism: Colwellia psychrerythraea (Prokaryotes > Bacteria > other Gammaproteobacteria > Colwellia)
Derived from the reference map by orthology, which does not show that the pathway is active here.
Class: Pathway map

## Valine/isoleucine biosynthesis, pyruvate => valine / 2-oxobutanoate => isoleucine (module M00019, complete in this genome)
(1) Pyruvate <=> (S)-2-Acetolactate. (S)-2-Acetolactate + CO2 <=> 2 Pyruvate (R00226, EC 2.2.1.6). Catalysed by acetolactate synthase I/II/III large subunit: ilvI (CPS_3236), CPS_3360, ilvG (CPS_4843); acetolactate synthase I/III small subunit: ilvH (CPS_3237); acetolactate synthase II small subunit: ilvM (CPS_4844).
(2) (S)-2-Acetolactate <=> 3-Hydroxy-3-methyl-2-oxobutanoic acid (R05071, EC 1.1.1.86). Catalysed by ketol-acid reductoisomerase: ilvC (CPS_4839).
(3) 3-Hydroxy-3-methyl-2-oxobutanoic acid <=> (R)-2,3-Dihydroxy-3-methylbutanoate. (R)-2,3-Dihydroxy-3-methylbutanoate + NADP+ <=> 3-Hydroxy-3-methyl-2-oxobutanoic acid + NADPH + H+ (R04440, EC 1.1.1.86). Catalysed by ketol-acid reductoisomerase: ilvC.
- Alternative to steps 2-3: (S)-2-Acetolactate => (R)-2,3-Dihydroxy-3-methylbutanoate. (R)-2,3-Dihydroxy-3-methylbutanoate + NADP+ <=> (S)-2-Acetolactate + NADPH + H+ (R04439, EC 1.1.1.86). Catalysed by ketol-acid reductoisomerase: ilvC.
(4) (R)-2,3-Dihydroxy-3-methylbutanoate <=> 3-Methyl-2-oxobutanoic acid. (R)-2,3-Dihydroxy-3-methylbutanoate <=> 3-Methyl-2-oxobutanoic acid + H2O (R04441, EC 4.2.1.9). Catalysed by dihydroxy-acid dehydratase: CPS_2080, ilvD (CPS_4846).
(5) 3-Methyl-2-oxobutanoic acid <=> L-Valine. L-Valine + 2-Oxoglutarate <=> 3-Methyl-2-oxobutanoic acid + L-Glutamate (R01214, EC 2.6.1.42). Catalysed by branched-chain amino acid aminotransferase: ilvE (CPS_4845).
(6) New starting compound: 2-Oxobutanoate <=> (S)-2-Aceto-2-hydroxybutanoate. Pyruvate + 2-Oxobutanoate <=> (S)-2-Aceto-2-hydroxybutanoate + CO2 (R08648, EC 2.2.1.6). Catalysed by acetolactate synthase I/II/III large subunit: ilvI, CPS_3360, ilvG; acetolactate synthase I/III small subunit: ilvH; acetolactate synthase II small subunit: ilvM.
(7) (S)-2-Aceto-2-hydroxybutanoate <=> (R)-3-Hydroxy-3-methyl-2-oxopentanoate (R05069, EC 1.1.1.86). Catalysed by ketol-acid reductoisomerase: ilvC.
(8) (R)-3-Hydroxy-3-methyl-2-oxopentanoate <=> (R)-2,3-Dihydroxy-3-methylpentanoate. (R)-2,3-Dihydroxy-3-methylpentanoate + NADP+ <=> (R)-3-Hydroxy-3-methyl-2-oxopentanoate + NADPH + H+ (R05068, EC 1.1.1.86). Catalysed by ketol-acid reductoisomerase: ilvC.
(9) (R)-2,3-Dihydroxy-3-methylpentanoate <=> (S)-3-Methyl-2-oxopentanoic acid. (R)-2,3-Dihydroxy-3-methylpentanoate <=> (S)-3-Methyl-2-oxopentanoic acid + H2O (R05070, EC 4.2.1.9). Catalysed by dihydroxy-acid dehydratase: CPS_2080, ilvD.
(10) (S)-3-Methyl-2-oxopentanoic acid <=> L-Isoleucine. L-Isoleucine + 2-Oxoglutarate <=> (S)-3-Methyl-2-oxopentanoic acid + L-Glutamate (R02199, EC 2.6.1.42). Catalysed by branched-chain amino acid aminotransferase: ilvE.

## Histidine biosynthesis, PRPP => histidine (module M00026, complete in this genome)
(1) 5-Phospho-alpha-D-ribose 1-diphosphate <=> 1-(5-Phospho-D-ribosyl)-ATP. 1-(5-Phospho-D-ribosyl)-ATP + Diphosphate <=> ATP + 5-Phospho-alpha-D-ribose 1-diphosphate (R01071, EC 2.4.2.17). Catalysed by ATP phosphoribosyltransferase: hisG (CPS_3889).
(2) 1-(5-Phospho-D-ribosyl)-ATP <=> Phosphoribosyl-AMP. 1-(5-Phospho-D-ribosyl)-ATP + H2O <=> Phosphoribosyl-AMP + Diphosphate (R04035, EC 3.6.1.31). Catalysed by phosphoribosyl-AMP cyclohydrolase / phosphoribosyl-ATP pyrophosphohydrolase: hisI (CPS_3896).
(3) Phosphoribosyl-AMP <=> 5-(5-Phospho-D-ribosylaminoformimino)-1-(5-phosphoribosyl)-imidazole-4-carboxamide. Phosphoribosyl-AMP + H2O <=> 5-(5-Phospho-D-ribosylaminoformimino)-1-(5-phosphoribosyl)-imidazole-4-carboxamide (R04037, EC 3.5.4.19). Catalysed by phosphoribosyl-AMP cyclohydrolase / phosphoribosyl-ATP pyrophosphohydrolase: hisI.
(4) 5-(5-Phospho-D-ribosylaminoformimino)-1-(5-phosphoribosyl)-imidazole-4-carboxamide <=> N-(5'-Phospho-D-1'-ribulosylformimino)-5-amino-1-(5''-phospho-D-ribosyl)-4-imidazolecarboxamide (R04640, EC 5.3.1.16). Catalysed by phosphoribosylformimino-5-aminoimidazole carboxamide ribotide isomerase: hisA (CPS_3894).
(5) N-(5'-Phospho-D-1'-ribulosylformimino)-5-amino-1-(5''-phospho-D-ribosyl)-4-imidazolecarboxamide <=> D-erythro-1-(Imidazol-4-yl)glycerol 3-phosphate. N-(5'-Phospho-D-1'-ribulosylformimino)-5-amino-1-(5''-phospho-D-ribosyl)-4-imidazolecarboxamide + L-Glutamine <=> D-erythro-1-(Imidazol-4-yl)glycerol 3-phosphate + 1-(5'-Phosphoribosyl)-5-amino-4-imidazolecarboxamide + L-Glutamate (R04558, EC 4.3.2.10). Catalysed by imidazole glycerol-phosphate synthase subunit HisF: hisF (CPS_3895); imidazole glycerol-phosphate synthase subunit HisH: hisH (CPS_3893).
(6) D-erythro-1-(Imidazol-4-yl)glycerol 3-phosphate <=> 3-(Imidazol-4-yl)-2-oxopropyl phosphate. D-erythro-1-(Imidazol-4-yl)glycerol 3-phosphate <=> 3-(Imidazol-4-yl)-2-oxopropyl phosphate + H2O (R03457, EC 4.2.1.19). Catalysed by imidazoleglycerol-phosphate dehydratase / histidinol-phosphatase: hisB (CPS_3892).
(7) 3-(Imidazol-4-yl)-2-oxopropyl phosphate <=> L-Histidinol phosphate. L-Histidinol phosphate + 2-Oxoglutarate <=> 3-(Imidazol-4-yl)-2-oxopropyl phosphate + L-Glutamate (R03243, EC 2.6.1.9). Catalysed by histidinol-phosphate aminotransferase: hisC (CPS_3891).
(8) L-Histidinol phosphate <=> L-Histidinol. L-Histidinol phosphate + H2O <=> L-Histidinol + Orthophosphate (R03013, EC 3.1.3.15). Catalysed by imidazoleglycerol-phosphate dehydratase / histidinol-phosphatase: hisB.
(9) L-Histidinol <=> L-Histidinal. L-Histidinol + NAD+ <=> L-Histidinal + NADH + H+ (R03012, EC 1.1.1.23). Catalysed by histidinol dehydrogenase: hisD1 (CPS_2061), hisD2 (CPS_3890).
(10) L-Histidinal <=> L-Histidine. L-Histidinal + H2O + NAD+ <=> L-Histidine + NADH + H+ (R01163, EC 1.1.1.23). Catalysed by histidinol dehydrogenase: hisD1, hisD2.

## Heme biosynthesis, plants and bacteria, glutamate => heme (module M00121, complete in this genome)
(1) L-Glutamate <=> L-Glutamyl-tRNA(Glu). tRNA(Glu) + L-Glutamate + ATP <=> L-Glutamyl-tRNA(Glu) + Diphosphate + AMP (R05578, EC 6.1.1.17). Catalysed by glutamyl-tRNA synthetase: gltX (CPS_3216).
(2) L-Glutamyl-tRNA(Glu) <=> (S)-4-Amino-5-oxopentanoate. L-Glutamyl-tRNA(Glu) + NADPH + H+ <=> (S)-4-Amino-5-oxopentanoate + tRNA(Glu) + NADP+ (R04109, EC 1.2.1.70). Catalysed by glutamyl-tRNA reductase: hemA (CPS_3554).
(3) (S)-4-Amino-5-oxopentanoate <=> 5-Aminolevulinate. 5-Aminolevulinate <=> (S)-4-Amino-5-oxopentanoate (R02272, EC 5.4.3.8). Catalysed by glutamate-1-semialdehyde 2,1-aminomutase: CPS_1338, CPS_3593, hemL (CPS_4629).
(4) 5-Aminolevulinate <=> Porphobilinogen. 2 5-Aminolevulinate <=> Porphobilinogen + 2 H2O (R00036, EC 4.2.1.24). Catalysed by porphobilinogen synthase: hemB (CPS_0169).
(5) Porphobilinogen <=> Hydroxymethylbilane. 4 Porphobilinogen + H2O <=> Hydroxymethylbilane + 4 Ammonia (R00084, EC 2.5.1.61). Catalysed by hydroxymethylbilane synthase: hemC (CPS_0074).
(6) Hydroxymethylbilane <=> Uroporphyrinogen III. Hydroxymethylbilane <=> Uroporphyrinogen III + H2O (R03165, EC 4.2.1.75). Catalysed by uroporphyrinogen-III synthase: hemD (CPS_0073).
(7) Uroporphyrinogen III <=> Coproporphyrinogen III. Uroporphyrinogen III <=> Coproporphyrinogen III + 4 CO2 (R03197, EC 4.1.1.37). Catalysed by uroporphyrinogen decarboxylase: hemE (CPS_0448).
(8) Coproporphyrinogen III <=> Protoporphyrinogen IX. Coproporphyrinogen III + Oxygen <=> Protoporphyrinogen IX + 2 CO2 + 2 H2O (R03220, EC 1.3.3.3). Catalysed by coproporphyrinogen III oxidase: hemF (CPS_3996). Alternatively: Coproporphyrinogen III + 2 S-Adenosyl-L-methionine <=> Protoporphyrinogen IX + 2 CO2 + 2 L-Methionine + 2 5'-Deoxyadenosine (R06895, EC 1.3.98.3). Catalysed by oxygen-independent coproporphyrinogen III oxidase: hemN (CPS_4823).
(9) Protoporphyrinogen IX => Protoporphyrin. Protoporphyrinogen IX + 3 Acceptor <=> Protoporphyrin + 3 Reduced acceptor (R12605, EC 1.3.99.-). Catalysed by protoporphyrinogen IX oxidase: CPS_4625.
(10) Protoporphyrin <=> Heme. Protoporphyrin + Fe2+ <=> Heme + 2 H+ (R00310, EC 4.98.1.1). Catalysed by protoporphyrin/coproporphyrin ferrochelatase: hemH (CPS_1039).

## Riboflavin biosynthesis, plants and bacteria, GTP => riboflavin/FMN/FAD (module M00125, complete in this genome)
(1) GTP <=> 2,5-Diamino-6-(5-phospho-D-ribosylamino)pyrimidin-4(3H)-one. GTP + 4 H2O <=> Formate + 2,5-Diamino-6-(5-phospho-D-ribosylamino)pyrimidin-4(3H)-one + 2 Orthophosphate (R00425, EC 3.5.4.25). Catalysed by GTP cyclohydrolase II: CPS_1824, ribA (CPS_4061); 3,4-dihydroxy 2-butanone 4-phosphate synthase / GTP cyclohydrolase II: ribB (CPS_0732).
(2) 2,5-Diamino-6-(5-phospho-D-ribosylamino)pyrimidin-4(3H)-one <=> 5-Amino-6-(5'-phosphoribosylamino)uracil. 2,5-Diamino-6-(5-phospho-D-ribosylamino)pyrimidin-4(3H)-one + H2O <=> 5-Amino-6-(5'-phosphoribosylamino)uracil + Ammonia (R03459, EC 3.5.4.26). Catalysed by diaminohydroxyphosphoribosylaminopyrimidine deaminase / 5-amino-6-(5-phosphoribosylamino)uracil reductase: ribD (CPS_0730).
(3) 5-Amino-6-(5'-phosphoribosylamino)uracil <=> 5-Amino-6-(5'-phospho-D-ribitylamino)uracil. 5-Amino-6-(5'-phospho-D-ribitylamino)uracil + NADP+ <=> 5-Amino-6-(5'-phosphoribosylamino)uracil + NADPH + H+ (R03458, EC 1.1.1.193). Catalysed by diaminohydroxyphosphoribosylaminopyrimidine deaminase / 5-amino-6-(5-phosphoribosylamino)uracil reductase: ribD.
(4) 5-Amino-6-(5'-phospho-D-ribitylamino)uracil <=> 5-Amino-6-(1-D-ribitylamino)uracil. 5-Amino-6-(5'-phospho-D-ribitylamino)uracil + H2O <=> 5-Amino-6-(1-D-ribitylamino)uracil + Orthophosphate (R07280, EC 3.1.3.104). Catalysed by FMN hydrolase / 5-amino-6-(5-phospho-D-ribitylamino)uracil phosphatase: CPS_0079.
(5) New starting compound: D-Ribulose 5-phosphate <=> L-3,4-Dihydroxybutan-2-one 4-phosphate. D-Ribulose 5-phosphate <=> L-3,4-Dihydroxybutan-2-one 4-phosphate + Formate (R07281, EC 4.1.99.12). Catalysed by 3,4-dihydroxy 2-butanone 4-phosphate synthase / GTP cyclohydrolase II: ribB.
(6) 5-Amino-6-(1-D-ribitylamino)uracil + L-3,4-Dihydroxybutan-2-one 4-phosphate <=> 6,7-Dimethyl-8-(D-ribityl)lumazine. 5-Amino-6-(1-D-ribitylamino)uracil + L-3,4-Dihydroxybutan-2-one 4-phosphate <=> 6,7-Dimethyl-8-(D-ribityl)lumazine + 2 H2O + Orthophosphate (R04457, EC 2.5.1.78). Catalysed by 6,7-dimethyl-8-ribityllumazine synthase: ribE2 (CPS_1531).
(7) 6,7-Dimethyl-8-(D-ribityl)lumazine <=> Riboflavin. 2 6,7-Dimethyl-8-(D-ribityl)lumazine <=> Riboflavin + 5-Amino-6-(1-D-ribitylamino)uracil (R00066, EC 2.5.1.9). Catalysed by riboflavin synthase: ribE1 (CPS_0731).
(8) Riboflavin <=> FMN. ATP + Riboflavin <=> ADP + FMN (R00549, EC 2.7.1.26). Catalysed by riboflavin kinase / FMN adenylyltransferase: ribF (CPS_1181).
(9) FMN <=> FAD. ATP + FMN <=> Diphosphate + FAD (R00161, EC 2.7.7.2). Catalysed by riboflavin kinase / FMN adenylyltransferase: ribF.

## Ubiquinone biosynthesis, prokaryotes, chorismate (+ polyprenyl-PP) => ubiquinol (module M00117, complete in this genome)
(1) Chorismate <=> 4-Hydroxybenzoate. 4-Hydroxybenzoate + Pyruvate <=> Chorismate (R01302, EC 4.1.3.40). Catalysed by chorismate lyase: CPS_0125.
(2) 4-Hydroxybenzoate + all-trans-Polyprenyl diphosphate <=> 4-Hydroxy-3-polyprenylbenzoate. all-trans-Polyprenyl diphosphate + 4-Hydroxybenzoate <=> 4-Hydroxy-3-polyprenylbenzoate + Diphosphate (R05000, EC 2.5.1.39). Catalysed by 4-hydroxybenzoate polyprenyltransferase: ubiA (CPS_0126).
(3) 4-Hydroxy-3-polyprenylbenzoate <=> 2-Polyprenylphenol. 2-Polyprenylphenol + CO2 <=> 4-Hydroxy-3-polyprenylbenzoate (R04985, EC 4.1.1.98). Catalysed by 4-hydroxy-3-polyprenylbenzoate decarboxylase: ubiD (CPS_0177); flavin prenyltransferase: ubiX (CPS_0408).
(4) 2-Polyprenylphenol <=> 2-Polyprenyl-6-hydroxyphenol. 2-Polyprenylphenol + NADPH + H+ + Oxygen <=> 2-Polyprenyl-6-hydroxyphenol + NADP+ + H2O (R08768, EC 1.14.13.240). Catalysed by 2-polyprenylphenol 6-hydroxylase: CPS_1273.
(5) 2-Polyprenyl-6-hydroxyphenol <=> 2-Polyprenyl-6-methoxyphenol. 2-Polyprenyl-6-hydroxyphenol + S-Adenosyl-L-methionine <=> 2-Polyprenyl-6-methoxyphenol + S-Adenosyl-L-homocysteine (R08769, EC 2.1.1.222). Catalysed by 2-polyprenyl-6-hydroxyphenyl methylase / 3-demethylubiquinone-9 3-methyltransferase: ubiG (CPS_2330).
(6) 2-Polyprenyl-6-methoxyphenol <=> 2-Methoxy-6-all-trans-polyprenyl-1,4-benzoquinol. 2-Polyprenyl-6-methoxyphenol + Oxygen <=> 2-Methoxy-6-all-trans-polyprenyl-1,4-benzoquinol + H2O (R12658, EC 1.14.13.-). Catalysed by 2-octaprenyl-6-methoxyphenol hydroxylase: ubiH (CPS_1272).
(7) 2-Methoxy-6-all-trans-polyprenyl-1,4-benzoquinol <=> 5-Methoxy-2-methyl-3-(all-trans-polyprenyl)benzene-1,4-diol. S-Adenosyl-L-methionine + 2-Methoxy-6-all-trans-polyprenyl-1,4-benzoquinol <=> S-Adenosyl-L-homocysteine + 5-Methoxy-2-methyl-3-(all-trans-polyprenyl)benzene-1,4-diol (R09737, EC 2.1.1.201). Catalysed by demethylmenaquinone methyltransferase / 2-methoxy-6-polyprenyl-1,4-benzoquinol methylase: ubiE (CPS_0294).
(8) 5-Methoxy-2-methyl-3-(all-trans-polyprenyl)benzene-1,4-diol <=> 3-Demethylubiquinol. 5-Methoxy-2-methyl-3-(all-trans-polyprenyl)benzene-1,4-diol + Reduced acceptor + Oxygen <=> 3-Demethylubiquinol + Acceptor + H2O (R12067, EC 1.14.99.60). Catalysed by 3-demethoxyubiquinol 3-hydroxylase: ubiF (CPS_3568).
(9) 3-Demethylubiquinol <=> Ubiquinol. S-Adenosyl-L-methionine + 3-Demethylubiquinol <=> S-Adenosyl-L-homocysteine + Ubiquinol (R12657, EC 2.1.1.64). Catalysed by 2-polyprenyl-6-hydroxyphenyl methylase / 3-demethylubiquinone-9 3-methyltransferase: ubiG.

## Siroheme biosynthesis, glutamyl-tRNA => siroheme (module M00846, complete in this genome)
(1) L-Glutamyl-tRNA(Glu) <=> (S)-4-Amino-5-oxopentanoate. Reaction R04109 (hemA), as in step 2 of module M00121.
(2) (S)-4-Amino-5-oxopentanoate <=> 5-Aminolevulinate. Reaction R02272 (CPS_1338, CPS_3593, hemL), as in step 3 of module M00121.
(3) 5-Aminolevulinate <=> Porphobilinogen. Reaction R00036 (hemB), as in step 4 of module M00121.
(4) Porphobilinogen <=> Hydroxymethylbilane. Reaction R00084 (hemC), as in step 5 of module M00121.
(5) Hydroxymethylbilane <=> Uroporphyrinogen III. Reaction R03165 (hemD), as in step 6 of module M00121.
(6) Uroporphyrinogen III <=> Precorrin 2. 2 S-Adenosyl-L-methionine + Uroporphyrinogen III <=> 2 S-Adenosyl-L-homocysteine + Precorrin 2 (R03194, EC 2.1.1.107). Catalysed by uroporphyrin-III C-methyltransferase / precorrin-2 dehydrogenase / sirohydrochlorin ferrochelatase: CPS_0537; uroporphyrin-III C-methyltransferase: cobA1 (CPS_1126), cobA2 (CPS_4228); uroporphyrin-III C-methyltransferase: hemX (CPS_0072).
(7) Precorrin 2 <=> Sirohydrochlorin. Precorrin 2 + NAD+ <=> Sirohydrochlorin + NADH + H+ (R03947, EC 1.3.1.76). Catalysed by uroporphyrin-III C-methyltransferase / precorrin-2 dehydrogenase / sirohydrochlorin ferrochelatase: CPS_0537.
(8) Sirohydrochlorin <=> Siroheme. Siroheme + 2 H+ <=> Fe2+ + Sirohydrochlorin (R02864, EC 4.99.1.4). Catalysed by uroporphyrin-III C-methyltransferase / precorrin-2 dehydrogenase / sirohydrochlorin ferrochelatase: CPS_0537.

## Ubiquinone biosynthesis, O2-independent, prokaryotes, chorismate (+ polyprenyl-PP) => ubiquinol (module M00989, complete in this genome)
(1) Chorismate <=> 4-Hydroxybenzoate. Reaction R01302 (CPS_0125), as in step 1 of module M00117.
(2) 4-Hydroxybenzoate + all-trans-Polyprenyl diphosphate <=> 4-Hydroxy-3-polyprenylbenzoate. Reaction R05000 (ubiA), as in step 2 of module M00117.
(3) 4-Hydroxy-3-polyprenylbenzoate <=> 2-Polyprenylphenol. Reaction R04985 (ubiD, ubiX), as in step 3 of module M00117.
(4) 2-Polyprenylphenol <=> 2-Polyprenyl-6-hydroxyphenol. 2-Polyprenylphenol + Prephenate + Acceptor <=> 2-Polyprenyl-6-hydroxyphenol + Phenylpyruvate + CO2 + Reduced acceptor (R13439, EC 1.97.1.15). Catalysed by 2-(all-trans-polyprenyl)phenol 6-hydroxylase (prephenate) UbiU: CPS_2131; 2-(all-trans-polyprenyl)phenol 6-hydroxylase (prephenate) UbiV: CPS_2132.
(5) 2-Polyprenyl-6-hydroxyphenol <=> 2-Polyprenyl-6-methoxyphenol. Reaction R08769 (ubiG), as in step 5 of module M00117.
(6) 2-Polyprenyl-6-methoxyphenol <=> 2-Methoxy-6-all-trans-polyprenyl-1,4-benzoquinol. 2-Polyprenyl-6-methoxyphenol + Prephenate + Acceptor <=> 2-Methoxy-6-all-trans-polyprenyl-1,4-benzoquinol + Phenylpyruvate + CO2 + Reduced acceptor (R13440, EC 1.97.1.15). Catalysed by 2-(all-trans-polyprenyl)phenol 6-hydroxylase (prephenate) UbiU: CPS_2131; 2-(all-trans-polyprenyl)phenol 6-hydroxylase (prephenate) UbiV: CPS_2132.
(7) 2-Methoxy-6-all-trans-polyprenyl-1,4-benzoquinol <=> 5-Methoxy-2-methyl-3-(all-trans-polyprenyl)benzene-1,4-diol. Reaction R09737 (ubiE), as in step 7 of module M00117.
(8) 5-Methoxy-2-methyl-3-(all-trans-polyprenyl)benzene-1,4-diol <=> 3-Demethylubiquinol. 5-Methoxy-2-methyl-3-(all-trans-polyprenyl)benzene-1,4-diol + Prephenate + Acceptor <=> 3-Demethylubiquinol + Phenylpyruvate + CO2 + Reduced acceptor (R13441, EC 1.97.1.15). Catalysed by 2-(all-trans-polyprenyl)phenol 6-hydroxylase (prephenate) UbiU: CPS_2131; 2-(all-trans-polyprenyl)phenol 6-hydroxylase (prephenate) UbiV: CPS_2132.
(9) 3-Demethylubiquinol <=> Ubiquinol. Reaction R12657 (ubiG), as in step 9 of module M00117.

## Shikimate pathway, phosphoenolpyruvate + erythrose-4P => chorismate (module M00022, complete in this genome)
(1) Phosphoenolpyruvate + D-Erythrose 4-phosphate <=> 2-Dehydro-3-deoxy-D-arabino-heptonate 7-phosphate. Phosphoenolpyruvate + D-Erythrose 4-phosphate + H2O <=> 2-Dehydro-3-deoxy-D-arabino-heptonate 7-phosphate + Orthophosphate (R01826, EC 2.5.1.54). Catalysed by 3-deoxy-7-phosphoheptulonate synthase: aroG (CPS_2779), aroH (CPS_3014), aroF (CPS_3954).
(2) 2-Dehydro-3-deoxy-D-arabino-heptonate 7-phosphate <=> 3-Dehydroquinate. 2-Dehydro-3-deoxy-D-arabino-heptonate 7-phosphate <=> 3-Dehydroquinate + Orthophosphate (R03083, EC 4.2.3.4). Catalysed by 3-dehydroquinate synthase: aroB (CPS_0473).
(3) 3-Dehydroquinate <=> 3-Dehydroshikimate. 3-Dehydroquinate <=> 3-Dehydroshikimate + H2O (R03084, EC 4.2.1.10). Catalysed by 3-dehydroquinate dehydratase II: aroQ (CPS_0948).
(4) 3-Dehydroshikimate <=> Shikimate. Shikimate + NADP+ <=> 3-Dehydroshikimate + NADPH + H+ (R02413, EC 1.1.1.25). Catalysed by shikimate dehydrogenase: aroE (CPS_0030).
(5) Shikimate <=> Shikimate 3-phosphate. ATP + Shikimate <=> ADP + Shikimate 3-phosphate (R02412, EC 2.7.1.71). Catalysed by shikimate kinase: aroK (CPS_0472).
(6) Shikimate 3-phosphate <=> 5-O-(1-Carboxyvinyl)-3-phosphoshikimate. Phosphoenolpyruvate + Shikimate 3-phosphate <=> Orthophosphate + 5-O-(1-Carboxyvinyl)-3-phosphoshikimate (R03460, EC 2.5.1.19). Catalysed by 3-phosphoshikimate 1-carboxyvinyltransferase: aroA (CPS_2333).
(7) 5-O-(1-Carboxyvinyl)-3-phosphoshikimate <=> Chorismate. 5-O-(1-Carboxyvinyl)-3-phosphoshikimate <=> Chorismate + Orthophosphate (R01714, EC 4.2.3.5). Catalysed by chorismate synthase: aroC (CPS_3150).

## Tryptophan biosynthesis, chorismate => tryptophan (module M00023, complete in this genome)
(1) Chorismate <=> Anthranilate. Chorismate + Ammonia <=> Anthranilate + Pyruvate + H2O (R00985, EC 4.1.3.27). Catalysed by anthranilate synthase component I: trpE (CPS_3522); anthranilate synthase component II: trpG (CPS_3523). Alternatively: Chorismate + L-Glutamine <=> Anthranilate + Pyruvate + L-Glutamate (R00986, EC 4.1.3.27). Catalysed by anthranilate synthase component I: trpE; anthranilate synthase component II: trpG.
(2) Anthranilate <=> N-(5-Phospho-D-ribosyl)anthranilate. N-(5-Phospho-D-ribosyl)anthranilate + Diphosphate <=> Anthranilate + 5-Phospho-alpha-D-ribose 1-diphosphate (R01073, EC 2.4.2.18). Catalysed by anthranilate phosphoribosyltransferase: trpD (CPS_3524).
(3) N-(5-Phospho-D-ribosyl)anthranilate <=> 1-(2-Carboxyphenylamino)-1-deoxy-D-ribulose 5-phosphate (R03509, EC 5.3.1.24). Catalysed by indole-3-glycerol phosphate synthase / phosphoribosylanthranilate isomerase: trpC_F (CPS_3525).
(4) 1-(2-Carboxyphenylamino)-1-deoxy-D-ribulose 5-phosphate <=> Indoleglycerol phosphate. 1-(2-Carboxyphenylamino)-1-deoxy-D-ribulose 5-phosphate <=> Indoleglycerol phosphate + CO2 + H2O (R03508, EC 4.1.1.48). Catalysed by indole-3-glycerol phosphate synthase / phosphoribosylanthranilate isomerase: trpC_F.
(5) Indoleglycerol phosphate <=> L-Tryptophan. L-Serine + Indoleglycerol phosphate <=> L-Tryptophan + D-Glyceraldehyde 3-phosphate + H2O (R02722, EC 4.2.1.20). Catalysed by tryptophan synthase alpha chain: trpA (CPS_3527); tryptophan synthase beta chain: trpB1 (CPS_1954), trpB2 (CPS_3526).

## Glyoxylate cycle (module M00012, complete in this genome)
(1) Acetyl-CoA + Oxaloacetate <=> Citrate. Citrate + CoA <=> Acetyl-CoA + H2O + Oxaloacetate (R00351, EC 2.3.3.1, 2.3.3.5). Catalysed by citrate synthase: gltA (CPS_2214); 2-methylcitrate synthase: CPS_2821.
(2) Citrate <=> cis-Aconitate. Citrate <=> cis-Aconitate + H2O (R01325, EC 4.2.1.3). Catalysed by aconitate hydratase 2 / 2-methylisocitrate dehydratase: acnB (CPS_4800), CPS_4802.
(3) cis-Aconitate <=> Isocitrate. Isocitrate <=> cis-Aconitate + H2O (R01900, EC 4.2.1.3). Catalysed by aconitate hydratase 2 / 2-methylisocitrate dehydratase: acnB, CPS_4802.
(4) Isocitrate <=> Glyoxylate. Isocitrate <=> Succinate + Glyoxylate (R00479, EC 4.1.3.1). Catalysed by isocitrate/methylisocitrate lyase: icl (CPS_1232).
(5) Acetyl-CoA + Glyoxylate <=> (S)-Malate. (S)-Malate + CoA <=> Acetyl-CoA + H2O + Glyoxylate (R00472, EC 2.3.3.9). Catalysed by malate synthase: glcB (CPS_1228), CPS_4874.
(6) (S)-Malate <=> Oxaloacetate. (S)-Malate + NAD+ <=> Oxaloacetate + NADH + H+ (R00342, EC 1.1.1.37). Catalysed by malate dehydrogenase: mdh (CPS_4514).

## Threonine biosynthesis, aspartate => homoserine => threonine (module M00018, complete in this genome)
(1) L-Aspartate <=> 4-Phospho-L-aspartate. ATP + L-Aspartate <=> ADP + 4-Phospho-L-aspartate (R00480, EC 2.7.2.4). Catalysed by aspartate kinase: lysC (CPS_2004); bifunctional aspartokinase / homoserine dehydrogenase 1: thrA (CPS_4291); bifunctional aspartokinase / homoserine dehydrogenase 2: metL (CPS_0456).
(2) 4-Phospho-L-aspartate <=> L-Aspartate 4-semialdehyde. L-Aspartate 4-semialdehyde + Orthophosphate + NADP+ <=> 4-Phospho-L-aspartate + NADPH + H+ (R02291, EC 1.2.1.11). Catalysed by aspartate-semialdehyde dehydrogenase: asd (CPS_3805).
(3) L-Aspartate 4-semialdehyde <=> L-Homoserine. L-Homoserine + NAD+ <=> L-Aspartate 4-semialdehyde + NADH + H+ (R01773, EC 1.1.1.3). Catalysed by bifunctional aspartokinase / homoserine dehydrogenase 1: thrA; bifunctional aspartokinase / homoserine dehydrogenase 2: metL. Alternatively: L-Homoserine + NADP+ <=> L-Aspartate 4-semialdehyde + NADPH + H+ (R01775, EC 1.1.1.3). Catalysed by bifunctional aspartokinase / homoserine dehydrogenase 1: thrA; bifunctional aspartokinase / homoserine dehydrogenase 2: metL.
(4) L-Homoserine <=> O-Phospho-L-homoserine. ATP + L-Homoserine <=> ADP + O-Phospho-L-homoserine (R01771, EC 2.7.1.39). Catalysed by homoserine kinase: thrB (CPS_4290).
(5) O-Phospho-L-homoserine <=> L-Threonine. O-Phospho-L-homoserine + H2O <=> L-Threonine + Orthophosphate (R01466, EC 4.2.3.1). Catalysed by threonine synthase: thrC (CPS_4289).

## Leucine biosynthesis, 2-oxoisovalerate => 2-oxoisocaproate (module M00432, complete in this genome)
(1) 3-Methyl-2-oxobutanoic acid + Acetyl-CoA <=> alpha-Isopropylmalate. alpha-Isopropylmalate + CoA <=> Acetyl-CoA + 3-Methyl-2-oxobutanoic acid + H2O (R01213, EC 2.3.3.13). Catalysed by 2-isopropylmalate synthase: leuA (CPS_4208).
(2) alpha-Isopropylmalate <=> (2R,3S)-3-Isopropylmalate. alpha-Isopropylmalate <=> 2-Isopropylmaleate + H2O (R03968, EC 4.2.1.33). Catalysed by 3-isopropylmalate/(R)-2-methylmalate dehydratase large subunit: leuC (CPS_4210); 3-isopropylmalate/(R)-2-methylmalate dehydratase small subunit: leuD (CPS_4211). Then: (2R,3S)-3-Isopropylmalate <=> 2-Isopropylmaleate + H2O (R04001, EC 4.2.1.33). Catalysed by 3-isopropylmalate/(R)-2-methylmalate dehydratase large subunit: leuC; 3-isopropylmalate/(R)-2-methylmalate dehydratase small subunit: leuD.
(3) (2R,3S)-3-Isopropylmalate => 4-Methyl-2-oxopentanoate. (2R,3S)-3-Isopropylmalate + NAD+ <=> (2S)-2-Isopropyl-3-oxosuccinate + NADH + H+ (R04426, EC 1.1.1.85). Catalysed by 3-isopropylmalate dehydrogenase: leuB (CPS_4209). Then: 4-Methyl-2-oxopentanoate + CO2 <=> (2S)-2-Isopropyl-3-oxosuccinate (R01652). Non-enzymatic.

## Cysteine biosynthesis, serine => cysteine (module M00021, complete in this genome)
(1) L-Serine <=> O-Acetyl-L-serine. L-Serine + Acetyl-CoA <=> O-Acetyl-L-serine + CoA (R00586, EC 2.3.1.30). Catalysed by serine O-acetyltransferase: cysE (CPS_1130), CPS_5019.
(2) O-Acetyl-L-serine + Hydrogen sulfide <=> L-Cysteine. O-Acetyl-L-serine + Hydrogen sulfide <=> L-Cysteine + Acetate (R00897, EC 2.5.1.47). Catalysed by cysteine synthase: cysK (CPS_2251).

## C5 isoprenoid biosynthesis, non-mevalonate pathway (module M00096, partly present)
(1) D-Glyceraldehyde 3-phosphate + Pyruvate <=> 1-Deoxy-D-xylulose 5-phosphate. Pyruvate + D-Glyceraldehyde 3-phosphate <=> 1-Deoxy-D-xylulose 5-phosphate + CO2 (R05636, EC 2.2.1.7). Catalysed by 1-deoxy-D-xylulose-5-phosphate synthase: dxs (CPS_1088).
(2) 1-Deoxy-D-xylulose 5-phosphate <=> 2-C-Methyl-D-erythritol 4-phosphate. 2-C-Methyl-D-erythritol 4-phosphate + NADP+ <=> 1-Deoxy-D-xylulose 5-phosphate + NADPH + H+ (R05688, EC 1.1.1.267). Catalysed by 1-deoxy-D-xylulose-5-phosphate reductoisomerase: dxr (CPS_1559).
(3) 2-C-Methyl-D-erythritol 4-phosphate <=> 4-(Cytidine 5'-diphospho)-2-C-methyl-D-erythritol. 2-C-Methyl-D-erythritol 4-phosphate + CTP <=> 4-(Cytidine 5'-diphospho)-2-C-methyl-D-erythritol + Diphosphate (R05633, EC 2.7.7.60). Catalysed by 2-C-methyl-D-erythritol 4-phosphate cytidylyltransferase: ispD (CPS_1072).
(4) 4-(Cytidine 5'-diphospho)-2-C-methyl-D-erythritol <=> 2-Phospho-4-(cytidine 5'-diphospho)-2-C-methyl-D-erythritol. 4-(Cytidine 5'-diphospho)-2-C-methyl-D-erythritol + ATP <=> 2-Phospho-4-(cytidine 5'-diphospho)-2-C-methyl-D-erythritol + ADP (R05634, EC 2.7.1.148). Catalysed by 4-diphosphocytidyl-2-C-methyl-D-erythritol kinase: ispE (CPS_3556).
